Transport in Escherichia coli str K 12 substr MG1655
Subsystem of EMBL GEMs Escherichia coli str K 12 substr MG1655, a genome-scale metabolic model of Escherichia coli str K 12 substr MG1655. It holds 108 reactions and 173 genes.
The model file names no subsystems; reactions are grouped by the subsystem or pathway that their identifiers have in BiGG, VMH, KEGG or MetaCyc, so a group may be only a fragment of its pathway.

1. 2 Phosphoglycolate transport inout via proton symport
   H+ [extracellular space] + 2-Phosphoglycolate [extracellular space] <-> 2-Phosphoglycolate [cytosol] + H+ [cytosol]

2. 4-hydroxy-L-threonine transport
   4-Hydroxy-L-threonine [extracellular space] <-> 4-Hydroxy-L-threonine [periplasm]
   Genes: NP_414776.1 or NP_414928.2 or NP_415684.1 or NP_415895.1 or NP_416719.1

3. N-Acetyl-D-glucosamine transport via PEP:Pyr PTS
   Phosphoenolpyruvate [cytosol] + N-Acetyl-D-glucosamine [extracellular space] -> N-Acetyl-D-glucosamine 6-phosphate [cytosol] + Pyruvate [cytosol]
   Genes: (NP_415205.1 and NP_416910.1 and NP_416911.1) or (NP_415619.1 and NP_416910.1 and NP_416911.1 and NP_416912.1)

4. Adenosine transport in via proton symport
   Adenosine [extracellular space] + H+ [extracellular space] -> Adenosine [cytosol] + H+ [cytosol]
   Genes: NP_416666.1 or NP_416894.1 or NP_416901.1 or NP_417439.4

5. L-alanine transport via ABC system
   ATP [cytosol] + H2O [cytosol] + L-Alanine [extracellular space] -> ADP [cytosol] + L-Alanine [cytosol] + H+ [cytosol] + Phosphate [cytosol]
   Genes: NP_417911.4 and NP_417912.1 and NP_417913.1 and NP_417914.1 and YP_026223.1

6. L-arabinose transport via ABC system, EC 3.6.3.17
   ATP [cytosol] + H2O [cytosol] + L-Arabinose [extracellular space] -> ADP [cytosol] + L-Arabinose [cytosol] + H+ [cytosol] + Phosphate [cytosol]
   Genes: NP_416413.1 and NP_416414.1 and YP_026162.2

7. L-arabinose transport via proton symport
   L-Arabinose [extracellular space] + H+ [extracellular space] <-> L-Arabinose [cytosol] + H+ [cytosol]
   Genes: NP_417318.1 or NP_418114.4

8. L-aspartate transport via ABC system, EC 3.6.3.21
   ATP [cytosol] + H2O [cytosol] + L-Aspartate [extracellular space] -> ADP [cytosol] + L-Aspartate [cytosol] + H+ [cytosol] + Phosphate [cytosol]
   Genes: NP_415185.1 and NP_415186.1 and NP_415187.1 and NP_415188.1

9. L aspartate reversible transport via proton symport
   L-Aspartate [extracellular space] + H+ [extracellular space] <-> L-Aspartate [cytosol] + H+ [cytosol]
   Genes: NP_418501.1

10. Cadminum transport out via antiport
   Cadmium [cytosol] + H+ [extracellular space] + Potassium [extracellular space] -> H+ [cytosol] + Potassium [cytosol] + Cadmium [extracellular space]

11. Choline transport via ABC system
   ATP [cytosol] + H2O [cytosol] + Choline [extracellular space] -> ADP [cytosol] + Choline [cytosol] + H+ [cytosol] + Phosphate [cytosol]
   Genes: NP_416632.1 and NP_416633.1 and NP_416634.1 and NP_416635.1

12. Choline sulfate transport in via ABC system
   ATP [cytosol] + H2O [cytosol] + Choline sulfate [extracellular space] -> ADP [cytosol] + H+ [cytosol] + Phosphate [cytosol] + Choline sulfate [cytosol]

13. Cytosine transport in via proton symport
   Cytosine [extracellular space] + H+ [extracellular space] -> Cytosine [cytosol] + H+ [cytosol]
   Genes: NP_414870.1

14. Crotonobetaine transport in via ABC system
   ATP [cytosol] + H2O [cytosol] + Crotonobetaine [extracellular space] -> ADP [cytosol] + Crotonobetaine [cytosol] + H+ [cytosol] + Phosphate [cytosol]

15. Cytidine transport in via proton symport
   Cytidine [extracellular space] + H+ [extracellular space] -> Cytidine [cytosol] + H+ [cytosol]
   Genes: NP_416666.1 or NP_416894.1 or NP_416901.1 or NP_417439.4

16. D-alanine transport via proton symport
   D-Alanine [extracellular space] + H+ [extracellular space] <-> D-Alanine [cytosol] + H+ [cytosol]
   Genes: NP_418629.1

17. Dodecanoate transport via proton symport
   Dodecanoate (n-C12:0) [periplasm] + H+ [periplasm] -> Dodecanoate (n-C12:0) [cytosol] + H+ [cytosol]
   Genes: NP_416562.1 or NP_416849.1

18. D-serine transport via proton symport
   H+ [extracellular space] + D-Serine [extracellular space] <-> H+ [cytosol] + D-Serine [cytosol]
   Genes: NP_418629.1

19. 1-deoxy-d-xyluose transport
   1-deoxy-D-xylulose [extracellular space] <-> 1-deoxy-D-xylulose [periplasm]
   Genes: NP_414776.1 or NP_414928.2 or NP_415684.1 or NP_415895.1 or NP_416719.1

20. Ethanolamine transport inout via proton symport
   Ethanolamine [extracellular space] + H+ [extracellular space] -> Ethanolamine [cytosol] + H+ [cytosol]
   Genes: NP_416947.1

21. Iron (II) transport via ABC system
   ATP [cytosol] + H2O [cytosol] + Fe2+ [extracellular space] -> ADP [cytosol] + Fe2+ [cytosol] + H+ [cytosol] + Phosphate [cytosol]
   Genes: NP_417868.1

22. D-fructose transport via PEP:Pyr PTS
   Phosphoenolpyruvate [cytosol] + D-Fructose [extracellular space] -> D-Fructose 1-phosphate [cytosol] + Pyruvate [cytosol]
   Genes: NP_416887.1 or NP_418336.1 or (NP_416887.1 and YP_026278.1) or (NP_418384.1 and NP_418385.1) or (NP_417673.1 and NP_418336.1 and YP_026278.1) or (NP_416672.1 and NP_416674.1 and NP_416910.1 and NP_416911.1)

23. Glucose-6-phosphate transport via phosphate antiport
   2 Phosphate [cytosol] + D-Glucose 6-phosphate [extracellular space] -> D-Glucose 6-phosphate [cytosol] + 2 Phosphate [extracellular space]
   Genes: NP_418122.1

24. D-galactose transport via ABC system, EC 3.6.3.17
   ATP [cytosol] + H2O [cytosol] + D-Galactose [extracellular space] -> ADP [cytosol] + D-Galactose [cytosol] + H+ [cytosol] + Phosphate [cytosol]
   Genes: NP_416653.1 and NP_416654.1 and NP_416655.1

25. D-galactonate transport via proton symport, reversible
   D-Galactonate [extracellular space] + H+ [extracellular space] <-> D-Galactonate [cytosol] + H+ [cytosol]
   Genes: NP_418146.4

26. D galactose transport in via proton symport
   D-Galactose [extracellular space] + H+ [extracellular space] -> D-Galactose [cytosol] + H+ [cytosol]
   Genes: NP_417418.1

27. D-galacturonate transport via proton symport, reversible
   D-Galacturonate [extracellular space] + H+ [extracellular space] <-> D-Galacturonate [cytosol] + H+ [cytosol]
   Genes: NP_417564.2

28. D-glucosamine transport via PEP:Pyr PTS
   Phosphoenolpyruvate [cytosol] + D-Glucosamine [extracellular space] -> D-Glucosamine 6-phosphate [cytosol] + Pyruvate [cytosol]
   Genes: NP_416331.1 and NP_416332.1 and NP_416333.4 and NP_416910.1 and NP_416911.1

29. Gamma butyrobetaine transport in via ABC system
   ATP [cytosol] + H2O [cytosol] + Gamma-butyrobetaine [extracellular space] -> ADP [cytosol] + Gamma-butyrobetaine [cytosol] + H+ [cytosol] + Phosphate [cytosol]

30. D-gluconate transport via proton symport, reversible
   D-Gluconate [extracellular space] + H+ [extracellular space] <-> D-Gluconate [cytosol] + H+ [cytosol]
   Genes: NP_416866.1 or NP_418686.1 or NP_418716.1 or NP_418741.1 or YP_026217.1

31. D-glucose transport via PEP:Pyr PTS
   Phosphoenolpyruvate [cytosol] + D-Glucose [extracellular space] -> D-Glucose 6-phosphate [cytosol] + Pyruvate [cytosol]
   Genes: (NP_415619.1 and NP_416910.1 and NP_416911.1 and NP_416912.1) or (NP_416138.1 and NP_416910.1 and NP_416911.1 and NP_416912.1) or (NP_416331.1 and NP_416332.1 and NP_416333.4 and NP_416910.1 and NP_416911.1)

32. D-glucuronate transport via proton symport, reversible
   D-Glucuronate [extracellular space] + H+ [extracellular space] <-> D-Glucuronate [cytosol] + H+ [cytosol]
   Genes: NP_417564.2 or NP_418345.2

33. L-glutamine transport via ABC system, EC 3.6.3.21
   ATP [cytosol] + H2O [cytosol] + L-Glutamine [extracellular space] -> ADP [cytosol] + L-Glutamine [cytosol] + H+ [cytosol] + Phosphate [cytosol]
   Genes: NP_415330.1 and NP_415331.1 and NP_415332.1

34. L-glutamate transport via ABC system, EC 3.6.3.21
   ATP [cytosol] + H2O [cytosol] + L-Glutamate [extracellular space] -> ADP [cytosol] + L-Glutamate [cytosol] + H+ [cytosol] + Phosphate [cytosol]
   Genes: NP_415185.1 and NP_415186.1 and NP_415187.1 and NP_415188.1

35. L glutamate transport via proton symport  reversible
   L-Glutamate [extracellular space] + H+ [extracellular space] <-> L-Glutamate [cytosol] + H+ [cytosol]
   Genes: NP_418501.1

36. Na+/glutamate symport
   L-Glutamate [extracellular space] + Sodium [extracellular space] -> L-Glutamate [cytosol] + Sodium [cytosol]
   Genes: NP_416243.1 or NP_418110.1

37. Glycerol 3 phosphate transport in via proton symport
   Glycerol 3-phosphate [extracellular space] + H+ [extracellular space] -> Glycerol 3-phosphate [cytosol] + H+ [cytosol]
   Genes: NP_418123.2

38. Glycine betaine transport via ABC system
   ATP [cytosol] + H2O [cytosol] + Glycine betaine [extracellular space] -> ADP [cytosol] + Glycine betaine [cytosol] + H+ [cytosol] + Phosphate [cytosol]
   Genes: NP_416632.1 and NP_416633.1 and NP_416634.1 and NP_416635.1

39. Glycine betaine transport via proton symport, reversible
   Glycine betaine [extracellular space] + H+ [extracellular space] <-> Glycine betaine [cytosol] + H+ [cytosol]
   Genes: NP_416315.1

40. Sn-Glycerol 3-phosphate transport via ABC system, EC 3.6.3.20
   ATP [cytosol] + H2O [cytosol] + Glycerol 3-phosphate [extracellular space] -> ADP [cytosol] + Glycerol 3-phosphate [cytosol] + H+ [cytosol] + Phosphate [cytosol]
   Genes: NP_417907.2 and NP_417908.1 and NP_417909.1 and NP_417910.1

41. Glycerol-3-phosphate : phosphate antiporter
   Phosphate [cytosol] + Glycerol 3-phosphate [extracellular space] -> Glycerol 3-phosphate [cytosol] + Phosphate [extracellular space]
   Genes: NP_416743.1 or NP_418123.2

42. Hexadecanoate transport via proton symport
   H+ [extracellular space] + Hexadecanoate (n-C16:0) [extracellular space] -> H+ [cytosol] + Hexadecanoate (n-C16:0) [cytosol]
   Genes: NP_416846.2

43. Hexadecanoate transport via proton symport
   H+ [periplasm] + Hexadecanoate (n-C16:0) [periplasm] -> H+ [cytosol] + Hexadecanoate (n-C16:0) [cytosol]
   Genes: NP_416565.1 or NP_416846.2

44. Mercury transport
   Hg2+ [extracellular space] <-> Hg2+ [cytosol]

45. L-histidine transport via ABC system, EC 3.6.3.21
   ATP [cytosol] + H2O [cytosol] + L-Histidine [extracellular space] -> ADP [cytosol] + H+ [cytosol] + L-Histidine [cytosol] + Phosphate [cytosol]
   Genes: NP_416809.1 and NP_416810.1 and NP_416811.1 and NP_416812.1

46. L histidine reversible transport via proton symport
   H+ [extracellular space] + L-Histidine [extracellular space] <-> H+ [cytosol] + L-Histidine [cytosol]
   Genes: NP_414654.1

47. Hydroquinone transport inout via proton symport
   H+ [extracellular space] + Hydroquinone [extracellular space] <-> H+ [cytosol] + Hydroquinone [cytosol]

48. L-isoleucine transport via ABC system
   ATP [cytosol] + H2O [cytosol] + L-Isoleucine [extracellular space] -> ADP [cytosol] + H+ [cytosol] + L-Isoleucine [cytosol] + Phosphate [cytosol]
   Genes: NP_417911.4 and NP_417912.1 and NP_417913.1 and NP_417914.1 and YP_026223.1

49. L isoleucine reversible transport via proton symport
   H+ [extracellular space] + L-Isoleucine [extracellular space] <-> H+ [cytosol] + L-Isoleucine [cytosol]
   Genes: NP_414935.1

50. Inosine transport in via proton symport
   H+ [extracellular space] + Inosine [extracellular space] -> H+ [cytosol] + Inosine [cytosol]
   Genes: NP_416901.1 or NP_417439.4

51. Inositol transport in via proton symport
   H+ [extracellular space] + Myo-Inositol [extracellular space] <-> H+ [cytosol] + Myo-Inositol [cytosol]
   Genes: NP_416289.1

52. Potassium ABC transporter, EC 3.6.3.12
   ATP [cytosol] + H2O [cytosol] + Potassium [extracellular space] -> ADP [cytosol] + H+ [cytosol] + Potassium [cytosol] + Phosphate [cytosol]
   Genes: NP_415224.1 and NP_415225.1 and NP_415226.1

53. L-leucine transport via ABC system
   ATP [cytosol] + H2O [cytosol] + L-Leucine [extracellular space] -> ADP [cytosol] + H+ [cytosol] + L-Leucine [cytosol] + Phosphate [cytosol]
   Genes: (NP_417911.4 and NP_417912.1 and NP_417913.1 and NP_417914.1 and NP_417915.1) or (NP_417911.4 and NP_417912.1 and NP_417913.1 and NP_417914.1 and YP_026223.1)

54. L leucine reversible transport via proton symport
   H+ [extracellular space] + L-Leucine [extracellular space] <-> H+ [cytosol] + L-Leucine [cytosol]
   Genes: NP_414935.1

55. L-leucine transport in via sodium symport
   L-Leucine [periplasm] + Sodium [periplasm] <-> L-Leucine [cytosol] + Sodium [cytosol]
   Genes: NP_414935.1

56. L lysine transport out via proton antiport reversible
   L-Lysine [cytosol] + H+ [extracellular space] -> H+ [cytosol] + L-Lysine [extracellular space]
   Genes: NP_416312.1

57. Na+/malate symporter
   L-Malate [extracellular space] + Sodium [extracellular space] -> L-Malate [periplasm] + Sodium [periplasm]
   Genes: NP_415291.1

58. Maltose transport via ABC system, EC 3.6.3.19
   ATP [cytosol] + H2O [cytosol] + Maltose [extracellular space] -> ADP [cytosol] + H+ [cytosol] + Maltose [cytosol] + Phosphate [cytosol]
   Genes: NP_418456.1 and NP_418457.1 and NP_418458.1 and NP_418459.1 and NP_418460.1

59. Maltohexaose transport via ABC system
   ATP [cytosol] + H2O [cytosol] + Maltohexaose [extracellular space] -> ADP [cytosol] + H+ [cytosol] + Maltohexaose [cytosol] + Phosphate [cytosol]
   Genes: NP_418456.1 and NP_418457.1 and NP_418458.1 and NP_418459.1 and NP_418460.1

60. Maltotriose transport via ABC system, EC 3.6.3
   ATP [cytosol] + H2O [cytosol] + Maltotriose [extracellular space] -> ADP [cytosol] + H+ [cytosol] + Maltotriose [cytosol] + Phosphate [cytosol]
   Genes: NP_418456.1 and NP_418457.1 and NP_418458.1 and NP_418459.1 and NP_418460.1

61. D-mannose transport via PEP:Pyr PTS
   Phosphoenolpyruvate [cytosol] + D-Mannose [extracellular space] -> D-Mannose 6-phosphate [cytosol] + Pyruvate [cytosol]
   Genes: NP_418335.4 or (NP_417673.1 and NP_418335.4 and YP_026278.1) or (NP_416331.1 and NP_416332.1 and NP_416333.4 and NP_416910.1 and NP_416911.1)

62. L-methionine transport via ABC system
   ATP [cytosol] + H2O [cytosol] + L-Methionine [extracellular space] -> ADP [cytosol] + H+ [cytosol] + L-Methionine [cytosol] + Phosphate [cytosol]
   Genes: NP_414739.1 and NP_414740.1 and NP_414741.1

63. Magnesium transport in/out via permease (no H+)
   Magnesium [extracellular space] -> Magnesium [cytosol]
   Genes: NP_415858.1

64. Manganese transport via ABC system, EC 3.6.3.35
   ATP [cytosol] + H2O [cytosol] + Mn2+ [extracellular space] -> ADP [cytosol] + H+ [cytosol] + Mn2+ [cytosol] + Phosphate [cytosol]
   Genes: NP_416482.1

65. Mannitol transport via PEP:Pyr PTS
   Phosphoenolpyruvate [cytosol] + D-Mannitol [extracellular space] -> D-Mannitol 1-phosphate [cytosol] + Pyruvate [cytosol]
   Genes: (NP_416910.1 and NP_416911.1 and NP_418056.1) or (NP_417408.1 and NP_417673.1 and YP_026278.1)

66. Sodium proton antiporter (H:NA is 2)
   Sodium [cytosol] + 2 H+ [extracellular space] -> 2 H+ [cytosol] + Sodium [extracellular space]
   Genes: NP_414560.1

67. Nickel transport via ABC system, EC 3.6.3.24
   ATP [cytosol] + H2O [cytosol] + Nickel [extracellular space] -> ADP [cytosol] + H+ [cytosol] + Nickel [cytosol] + Phosphate [cytosol]

68. Octadecanoate transport via proton symport
   H+ [extracellular space] + Octadecanoate (n-C18:0) [extracellular space] -> H+ [cytosol] + Octadecanoate (n-C18:0) [cytosol]
   Genes: NP_416846.2

69. Octadecanoate transport via proton symport
   H+ [periplasm] + Octadecanoate (n-C18:0) [periplasm] -> H+ [cytosol] + Octadecanoate (n-C18:0) [cytosol]
   Genes: NP_416848.1

70. Octadecenoate transport via proton symport
   H+ [periplasm] + Octadecenoate (n-C18:1) [periplasm] -> H+ [cytosol] + Octadecenoate (n-C18:1) [cytosol]
   Genes: NP_416848.1

71. L phenylalanine reversible transport via proton symport
   H+ [extracellular space] + L-Phenylalanine [extracellular space] <-> H+ [cytosol] + L-Phenylalanine [cytosol]
   Genes: NP_414654.1 or NP_415108.1

72. Phosphate transport via ABC system, EC 3.6.3.27
   ATP [cytosol] + H2O [cytosol] + Phosphate [extracellular space] -> ADP [cytosol] + H+ [cytosol] + 2 Phosphate [cytosol]
   Genes: NP_418181.1 and NP_418182.1 and NP_418183.1 and NP_418184.1

73. Phosphate transport in/out via three Na+ symporter
   3 Sodium [extracellular space] + Phosphate [extracellular space] -> 3 Sodium [cytosol] + Phosphate [cytosol]
   Genes: NP_418444.1

74. L-proline transport via ABC system
   ATP [cytosol] + H2O [cytosol] + L-Proline [extracellular space] -> ADP [cytosol] + H+ [cytosol] + Phosphate [cytosol] + L-Proline [cytosol]
   Genes: NP_417163.1 and NP_417164.1 and NP_417165.1

75. Putrescine transport via ABC system, EC 3.6.3.31
   ATP [cytosol] + H2O [cytosol] + Putrescine [extracellular space] -> ADP [cytosol] + H+ [cytosol] + Phosphate [cytosol] + Putrescine [cytosol]
   Genes: (NP_415375.1 and NP_415376.4 and NP_415377.1 and NP_415378.1) or (NP_415641.1 and NP_415642.1 and NP_415643.3 and NP_415644.1) or (NP_415957.1 and NP_415958.1 and NP_415959.1 and NP_415960.1)

76. Agmatine/putrescine antiporter (periplasm)
   Putrescine [cytosol] + Agmatine [periplasm] <-> Agmatine [cytosol] + Putrescine [periplasm]
   Genes: NP_415108.1 or NP_416873.1

77. Raffinose transport in via proton symport
   H+ [extracellular space] + Raffinose [extracellular space] -> H+ [cytosol] + Raffinose [cytosol]

78. D-ribose transport via ABC system, EC 3.6.3.17
   ATP [cytosol] + H2O [cytosol] + D-Ribose [extracellular space] -> ADP [cytosol] + H+ [cytosol] + Phosphate [cytosol] + D-Ribose [cytosol]
   Genes: (NP_418204.2 and NP_418205.1 and NP_418206.1 and NP_418207.1) or (NP_418648.1 and NP_418651.3 and NP_418652.2 and YP_026286.1)

79. L serine reversible transport via proton symport
   H+ [extracellular space] + L-Serine [extracellular space] <-> H+ [cytosol] + L-Serine [cytosol]
   Genes: NP_417276.1 or NP_417586.1 or NP_417996.1

80. SKMt2
   H+ [extracellular space] + Shikimate [extracellular space] <-> H+ [cytosol] + Shikimate [cytosol]
   Genes: NP_417980.1

81. Spermidine transport via ABC system, EC 3.6.3.31
   ATP [cytosol] + H2O [cytosol] + Spermidine [extracellular space] -> ADP [cytosol] + H+ [cytosol] + Phosphate [cytosol] + Spermidine [cytosol]
   Genes: (NP_415641.1 and NP_415642.1 and NP_415643.3 and NP_415644.1) or (NP_415957.1 and NP_415958.1 and NP_415959.1 and NP_415960.1)

82. Sulfur diffusion
   Sulfur [extracellular space] <-> Sulfur [cytosol]
   Genes: none (spontaneous)

83. Succinate efflux via proton symport
   H+ [cytosol] + Succinate [cytosol] -> H+ [extracellular space] + Succinate [extracellular space]
   Genes: NP_415154.1

84. Tartrate/succinate antiporter
   Succinate [cytosol] + L-tartrate [extracellular space] <-> L-tartrate [cytosol] + Succinate [extracellular space]
   Genes: NP_417535.1

85. Sucrose transport via PEP:Pyr PTS
   Phosphoenolpyruvate [cytosol] + Sucrose [extracellular space] -> Pyruvate [cytosol] + Sucrose 6-phosphate [cytosol]
   Genes: NP_416910.1 and NP_416911.1 and NP_416912.1 and NP_416924.1

86. Sulfate transport via ABC system, EC 3.6.3.25
   ATP [cytosol] + H2O [cytosol] + Sulfate [extracellular space] -> ADP [cytosol] + H+ [cytosol] + Phosphate [cytosol] + Sulfate [cytosol]
   Genes: (NP_416917.1 and NP_416919.1 and NP_416920.1 and YP_026168.2) or (NP_416908.1 and NP_416917.1 and NP_416919.1 and NP_418352.1 and YP_026168.2)

87. Taurine transport via ABC system, EC 3.6.3.36
   ATP [cytosol] + H2O [cytosol] + Taurine [extracellular space] -> ADP [cytosol] + H+ [cytosol] + Phosphate [cytosol] + Taurine [cytosol]
   Genes: NP_414899.2 and NP_414900.1 and NP_414901.1

88. Thiamine transport via ABC system
   ATP [cytosol] + H2O [cytosol] + Thiamin [extracellular space] -> ADP [cytosol] + H+ [cytosol] + Phosphate [cytosol] + Thiamin [cytosol]
   Genes: NP_414608.1 and NP_414609.1 and NP_414610.1

89. Thymidine transport in via proton symport
   H+ [extracellular space] + Thymidine [extracellular space] -> H+ [cytosol] + Thymidine [cytosol]
   Genes: NP_416666.1 or NP_416894.1 or NP_416901.1 or NP_417439.4

90. L threonine reversible transport via proton symport
   H+ [extracellular space] + L-Threonine [extracellular space] <-> H+ [cytosol] + L-Threonine [cytosol]
   Genes: NP_417586.1

91. Trehalose transport via PEP:Pyr PTS, EC 2.7.1.69
   Phosphoenolpyruvate [cytosol] + Trehalose [extracellular space] -> Pyruvate [cytosol] + Alpha,alpha'-Trehalose 6-phosphate [cytosol]
   Genes: NP_416910.1 and NP_416911.1 and NP_416912.1 and NP_418661.1

92. L tryptophan reversible transport via proton symport
   H+ [extracellular space] + L-Tryptophan [extracellular space] <-> H+ [cytosol] + L-Tryptophan [cytosol]
   Genes: NP_414654.1 or NP_417630.1 or NP_418165.1

93. Thiosulfate transport via ABC system, EC 3.6.3.25
   ATP [cytosol] + H2O [cytosol] + Thiosulfate [extracellular space] -> ADP [cytosol] + H+ [cytosol] + Phosphate [cytosol] + Thiosulfate [cytosol]
   Genes: (NP_416917.1 and NP_416919.1 and NP_416920.1 and YP_026168.2) or (NP_416917.1 and NP_416919.1 and NP_418352.1 and YP_026168.2)

94. Tetradecanoate transport via proton symport
   H+ [extracellular space] + Tetradecanoate (n-C14:0) [extracellular space] -> H+ [cytosol] + Tetradecanoate (n-C14:0) [cytosol]
   Genes: NP_416846.2

95. Tetradecanoate transport via proton symport
   H+ [periplasm] + Tetradecanoate (n-C14:0) [periplasm] -> H+ [cytosol] + Tetradecanoate (n-C14:0) [cytosol]
   Genes: NP_416562.1 or NP_416849.1

96. L tyrosine reversible transport via proton symport
   H+ [extracellular space] + L-Tyrosine [extracellular space] <-> H+ [cytosol] + L-Tyrosine [cytosol]
   Genes: NP_414654.1 or NP_415108.1 or NP_416420.1

97. Uracil transport in via proton symport
   H+ [extracellular space] + Uracil [extracellular space] -> H+ [cytosol] + Uracil [cytosol]
   Genes: NP_415526.4 or NP_416992.1

98. Urate permease
   H+ [extracellular space] + Urate [extracellular space] <-> H+ [cytosol] + Urate [cytosol]
   Genes: NP_417364.2

99. L-valine transport via ABC system
   ATP [cytosol] + H2O [cytosol] + L-Valine [extracellular space] -> ADP [cytosol] + H+ [cytosol] + Phosphate [cytosol] + L-Valine [cytosol]
   Genes: NP_417911.4 and NP_417912.1 and NP_417913.1 and NP_417914.1 and YP_026223.1

100. L valine reversible transport via proton symport
   H+ [extracellular space] + L-Valine [extracellular space] <-> H+ [cytosol] + L-Valine [cytosol]
   Genes: NP_414935.1

101. Xanthine transport in via proton symport
   H+ [extracellular space] + Xanthine [extracellular space] -> H+ [cytosol] + Xanthine [cytosol]
   Genes: NP_417364.2 or NP_418111.1

102. D-xylose transport via ABC system
   ATP [cytosol] + H2O [cytosol] + D-Xylose [extracellular space] -> ADP [cytosol] + H+ [cytosol] + Phosphate [cytosol] + D-Xylose [cytosol]
   Genes: NP_418023.1 and NP_418024.1 and NP_418025.1

103. D-xylose transport in via proton symport
   H+ [extracellular space] + D-Xylose [extracellular space] -> H+ [cytosol] + D-Xylose [cytosol]
   Genes: NP_414587.1 or NP_418455.1

104. Zinc transport via ABC system, EC 3.6.3.5
   ATP [cytosol] + H2O [cytosol] + Zinc [extracellular space] -> ADP [cytosol] + H+ [cytosol] + Phosphate [cytosol] + Zinc [cytosol]
   Genes: NP_416482.1

105. Formate transport in via proton symport
   Formate [extracellular space] + H+ [extracellular space] -> Formate [cytosol] + H+ [cytosol]
   Genes: NP_415424.1 or NP_416987.1

106. Formate transport via diffusion
   Formate [cytosol] -> Formate [extracellular space]
   Genes: NP_415424.1 or NP_416987.1

107. Nitrite transport in via proton symport, reversible
   H+ [extracellular space] + Nitrite [extracellular space] <-> H+ [cytosol] + Nitrite [cytosol]
   Genes: NP_415741.1 or YP_026212.2

108. Nitrate transport in via nitrite antiport
   Nitrite [cytosol] + Nitrate [extracellular space] -> Nitrate [cytosol] + Nitrite [extracellular space]
   Genes: NP_415741.1 or NP_415986.1